Achromobacter xylosoxidans GCA_027922385.1 (cristalzucsd/Achromobacter_xylosoxidans): genome-scale metabolic model of Achromobacter xylosoxidans
File GCA_027922385.mat in the GitHub repository cristalzucsd/Achromobacter_xylosoxidans.

The model has 1984 reactions, 1709 metabolites and 978 genes. Metabolites by compartment: cytoplasm 975, periplasm 373, extracellular 361.
The model file names no subsystems; reactions are grouped by the subsystem or pathway that their identifiers have in BiGG, VMH, KEGG or MetaCyc, so a group may be only a fragment of its pathway.

Subsystems (reactions, genes):
- Exchange and demand reactions: 356, 0
- Transport, Inner Membrane: 224, 158
- Cofactor and Prosthetic Group Biosynthesis: 174, 134
- Glycerophospholipid metabolism: 157, 30
- Alternate Carbon Metabolism: 148, 126
- Nucleotide Salvage Pathway: 123, 50
- Cell Envelope Biosynthesis: 109, 51
- Transport, Outer Membrane Porin: 87, 28
- Inorganic Ion Transport and Metabolism: 53, 42
- Membrane Lipid Metabolism: 43, 30
- Transport: 40, 3
- Lipopolysaccharide Biosynthesis / Recycling: 37, 25
- Arginine and proline metabolism: 31, 28
- Murein Recycling: 31, 20
- Transport, Outer Membrane: 29, 10
- Oxidative Phosphorylation: 28, 66
- Purine and Pyrimidine Biosynthesis: 27, 21
- Tyrosine, Tryptophan, and Phenylalanine Metabolism: 22, 29
- Reactions with no subsystem: 18, 8
- Threonine and Lysine Metabolism: 17, 20
- Glycolysis / Gluconeogenesis: 16, 21
- Valine, leucine, and isoleucine metabolism: 16, 20
- Glycine and Serine Metabolism: 16, 24
- Methionine Metabolism: 16, 15
- Histidine metabolism: 14, 18
- Murein Biosynthesis: 14, 11
- Cysteine Metabolism: 13, 22
- Nitrogen metabolism: 12, 9
- Pentose phosphate pathway: 10, 10
- Citric Acid Cycle: 9, 22
- Pyruvate metabolism: 9, 10
- Alanine and Aspartate Metabolism: 9, 7
- Anaplerotic Reactions: 8, 9
- Folate Metabolism: 8, 17
- Metabolite Repair: 8, 2
- Methylglyoxal Metabolism: 6, 8
- Glutamate metabolism: 6, 12
- Intracellular demand: 6, 0
- Glyoxylate Metabolism: 5, 4
- Tyrosine metabolism: 4, 4
- Amino Acid Metabolism: 4, 0
- Valine, leucine and isoleucine degradation: 3, 6
- ROS Detoxification: 2, 5
- Alternate Carbon: 2, 1
- Biomass and maintenance functions: 2, 2
- Butanoate metabolism: 1, 2
- Nucleotides and nucleic acids: 1, 1
- Other Amino Acid Metabolism: 1, 3
- Selenoamino acid metabolism: 1, 1
- Cofactor and Prosthetic Group Metabolism: 1, 7
- Iron uptake and metabolism: 1, 1
- Benzoate degradation: 1, 6
- Terpenoid backbone biosynthesis: 1, 1
- Sulfite metabolism: 1, 1
- Alternate Carbon and Nitrogen source, Amines and Polyamines Metabolism: 1, 1
- Glycine, serine and threonine metabolism: 1, 1
- Glutathione metabolism: 1, 1

Biomass reaction E. coli biomass objective function (iML1515) - core - with 75.37 GAM estimate: 0.000714625 10-Formyltetrahydrofolate [cytoplasm] + 0.000714625 Pyridoxal 5'-phosphate [cytoplasm] + 0.000492846 Two disacharide linked murein units, tripeptide crosslinked tetrapeptide (A2pm->D-ala) (middle of chain) [periplasm] + 0.192098 L-Threonine [cytoplasm] + 0.000714625 Reduced glutathione [cytoplasm] + 0.000714625 Thiamine diphosphate [cytoplasm] + 0.000255337 Nickel [cytoplasm] + 0.000546247 Manganese [cytoplasm] + 2.24322e-05 Molybdopterin guanine dinucleotide [cytoplasm] + 0.000714625 Siroheme [cytoplasm] + 0.279582 L-Serine [cytoplasm] + 0.176177 CTP [cytoplasm] + 0.000894083 Acetyl-CoA [cytoplasm] + 0.237993 L-Arginine [cytoplasm] + 0.315858 L-Aspartate [cytoplasm] + 0.00109567 Two linked disacharide tripeptide murein units (uncrosslinked, middle of chain) [periplasm] + 0.000714625 5-Methyltetrahydrofolate [cytoplasm] + 0.00586762 Nicotinamide adenine dinucleotide [cytoplasm] + 0.00685773 Magnesium [cytoplasm] + 0.438244 L-Methionine [cytoplasm] + 0.010287 Ammonium [cytoplasm] + 0.000714625 Chorismate [cytoplasm] + 0.000269566 Zinc [cytoplasm] + 0.000714625 Ubiquinol-8 [cytoplasm] + 0.550902 L-Tyrosine [cytoplasm] + 0.0116256 L-Cysteine [cytoplasm] + 0.000714625 S-Adenosyl-L-methionine [cytoplasm] + 0.280834 L-Tryptophan [cytoplasm] + 0.111063 L-Lysine [cytoplasm] + 75.4606 ATP [cytoplasm] + 0.000714625 5,6,7,8-Tetrahydrofolate [cytoplasm] + 0.0197853 DTTP [cytoplasm] + 0.126409 Phosphatidylethanolamine (dihexadecanoyl, n-C16:0) [periplasm] + 0.0303372 Phosphatidylglycerol (dihexadecanoyl, n-C16:0) [periplasm] + 0.302691 Glycogen [cytoplasm] + 0.0417704 DCTP [cytoplasm] + 0.00842653 Cardiolipin (tetrahexadecanoyl, n-C16:0) [periplasm] + 0.000282021 Cardiolipin (tetraoctadec-11-enoyl, n-C18:1) [periplasm] + 0.00423127 Phosphatidylethanolamine (dioctadec-11-enoyl, n-C18:1) [periplasm] + 1.97629e-05 Co2+ [cytoplasm] + 0.0834495 UTP [cytoplasm] + 0.154303 Potassium [cytoplasm] + 0.00530832 Fe2+ [cytoplasm] + 0.0197611 DATP [cytoplasm] + 0.00143246 Nicotinamide adenine dinucleotide phosphate [cytoplasm] + 0.169985 L-Glutamate [cytoplasm] + 0.385286 L-Isoleucine [cytoplasm] + 0.000714625 Heme O [cytoplasm] + 0.00438347 Two linked disacharide tetrapeptide murein units (uncrosslinked, middle of chain) [periplasm] + 0.0839953 L-Glutamine [cytoplasm] + 0.00101551 Phosphatidylglycerol (dioctadec-11-enoyl, n-C18:1) [periplasm] + 0.00617235 Iron (Fe3+) [cytoplasm] + 2.24322e-05 Molybdopterin cytosine dinucleotide [cytoplasm] + 0.166992 L-Alanine [cytoplasm] + 0.537977 L-Phenylalanine [cytoplasm] + 0.000714625 5,10-Methylenetetrahydrofolate [cytoplasm] + 0.000560476 Copper [cytoplasm] + 0.000176253 Undecaprenyl diphosphate [cytoplasm] + 0.0152015 KDO(2)-lipid IV(A) [extracellular] + 70.457 H2O [cytoplasm] + 0.00411464 Calcium [cytoplasm] + 0.0813022 Glycine [cytoplasm] + 9.93425e-05 Malonyl CoA [cytoplasm] + 0.00443805 Two disacharide linked murein units, tetrapeptide corsslinked tetrapeptide (A2pm->D-ala) (middle of chain) [periplasm] + 0.00411464 Chloride [cytoplasm] + 0.00802618 Phosphatidylethanolamine (dihexadec-9enoyl, n-C16:1) [periplasm] + 0.00822014 L-Histidine [cytoplasm] + 2.05534e-05 [2Fe-2S] iron-sulfur cluster [cytoplasm] + 0.000714625 Riboflavin [cytoplasm] + 0.00192628 Phosphatidylglycerol (dihexadec-9-enoyl, n-C16:1) [periplasm] + 0.00342926 Sulfate [cytoplasm] + 0.106617 Putrescine [cytoplasm] + 0.17603 GTP [cytoplasm] + 6.4092e-06 Biotin [cytoplasm] + 0.000714625 Protoheme [cytoplasm] + 0.00107354 Nicotinamide adenine dinucleotide phosphate - reduced [cytoplasm] + 0.241178 L-Valine [cytoplasm] + 0.319096 L-Proline [cytoplasm] + 5.53361e-06 Molybdate [cytoplasm] + 0.000205534 [4Fe-4S] iron-sulfur cluster [cytoplasm] + 0.000144207 Nicotinamide adenine dinucleotide - reduced [cytoplasm] + 0.00184585 Coenzyme A [cytoplasm] + 0.192098 L-Asparagine [cytoplasm] + 0.315858 L-Leucine [cytoplasm] + 0.00054824 Three disacharide linked murein units (tetrapeptide crosslinked tetrapeptide (A2pm->D-ala) & tetrapeptide corsslinked tetrapeptide (A2pm->D-ala)) (middle of chain) [periplasm] + 0.0417354 DGTP [cytoplasm] + 0.000714625 Flavin adenine dinucleotide oxidized [cytoplasm] + 0.000314051 Succinyl-CoA [cytoplasm] + 0.000535079 Cardiolipin (tetrahexadec-9-enoyl, n-C16:1) [periplasm] => 75.3772 H+ [cytoplasm] + 75.3772 ADP [cytoplasm] + 75.3741 Phosphate [cytoplasm] + 0.642056 Diphosphate [cytoplasm]

Biomass reaction E. coli biomass objective function (iML1515) - WT - with 75.37 GAM estimate: 0.000223 10-Formyltetrahydrofolate [cytoplasm] + 0.000223 Pyridoxal 5'-phosphate [cytoplasm] + 0.000605 Two disacharide linked murein units, tripeptide crosslinked tetrapeptide (A2pm->D-ala) (middle of chain) [periplasm] + 0.246506 L-Threonine [cytoplasm] + 0.000223 Adenosylcobalamin [cytoplasm] + 0.000223 Reduced glutathione [cytoplasm] + 0.000223 Thiamine diphosphate [cytoplasm] + 0.000307 Nickel [cytoplasm] + 0.000658 Manganese [cytoplasm] + 7e-06 Molybdopterin guanine dinucleotide [cytoplasm] + 0.000223 Siroheme [cytoplasm] + 0.209684 L-Serine [cytoplasm] + 0.129799 CTP [cytoplasm] + 0.000279 Acetyl-CoA [cytoplasm] + 0.28742 L-Arginine [cytoplasm] + 0.234232 L-Aspartate [cytoplasm] + 0.001345 Two linked disacharide tripeptide murein units (uncrosslinked, middle of chain) [periplasm] + 0.000223 5-Methyltetrahydrofolate [cytoplasm] + 0.001787 Nicotinamide adenine dinucleotide [cytoplasm] + 0.008253 Magnesium [cytoplasm] + 0.149336 L-Methionine [cytoplasm] + 0.012379 Ammonium [cytoplasm] + 0.000223 Chorismate [cytoplasm] + 0.000324 Zinc [cytoplasm] + 0.000223 Ubiquinol-8 [cytoplasm] + 0.133993 L-Tyrosine [cytoplasm] + 0.088988 L-Cysteine [cytoplasm] + 0.000223 S-Adenosyl-L-methionine [cytoplasm] + 0.055234 L-Tryptophan [cytoplasm] + 0.333448 L-Lysine [cytoplasm] + 75.5522 ATP [cytoplasm] + 0.000223 5,6,7,8-Tetrahydrofolate [cytoplasm] + 0.024805 DTTP [cytoplasm] + 0.044164 Phosphatidylethanolamine (dihexadecanoyl, n-C16:0) [periplasm] + 0.010599 Phosphatidylglycerol (dihexadecanoyl, n-C16:0) [periplasm] + 0.154187 Glycogen [cytoplasm] + 0.025612 DCTP [cytoplasm] + 0.002944 Cardiolipin (tetrahexadecanoyl, n-C16:0) [periplasm] + 0.00118 Cardiolipin (tetraoctadec-11-enoyl, n-C18:1) [periplasm] + 0.008151 Core oligosaccharide lipid A [extracellular] + 0.017704 Phosphatidylethanolamine (dioctadec-11-enoyl, n-C18:1) [periplasm] + 2.4e-05 Co2+ [cytoplasm] + 0.140101 UTP [cytoplasm] + 0.18569 Potassium [cytoplasm] + 0.006388 Fe2+ [cytoplasm] + 0.024805 DATP [cytoplasm] + 0.000112 Nicotinamide adenine dinucleotide phosphate [cytoplasm] + 0.255712 L-Glutamate [cytoplasm] + 0.006744 Spermidine [cytoplasm] + 0.282306 L-Isoleucine [cytoplasm] + 0.000223 Heme O [cytoplasm] + 0.005381 Two linked disacharide tetrapeptide murein units (uncrosslinked, middle of chain) [periplasm] + 0.255712 L-Glutamine [cytoplasm] + 0.004249 Phosphatidylglycerol (dioctadec-11-enoyl, n-C18:1) [periplasm] + 0.007428 Iron (Fe3+) [cytoplasm] + 7e-06 Molybdopterin cytosine dinucleotide [cytoplasm] + 0.499149 L-Alanine [cytoplasm] + 0.180021 L-Phenylalanine [cytoplasm] + 0.000223 5,10-Methylenetetrahydrofolate [cytoplasm] + 0.000223 2-Demethylmenaquinol 8 [cytoplasm] + 0.000674 Copper [cytoplasm] + 3e-06 Lipoate (protein bound) [cytoplasm] + 5.5e-05 Undecaprenyl diphosphate [cytoplasm] + 70.0288 H2O [cytoplasm] + 0.004952 Calcium [cytoplasm] + 0.595297 Glycine [cytoplasm] + 3.1e-05 Malonyl CoA [cytoplasm] + 0.005448 Two disacharide linked murein units, tetrapeptide corsslinked tetrapeptide (A2pm->D-ala) (middle of chain) [periplasm] + 0.000223 Menaquinol 8 [cytoplasm] + 0.004952 Chloride [cytoplasm] + 0.03435 Phosphatidylethanolamine (dihexadec-9enoyl, n-C16:1) [periplasm] + 0.092056 L-Histidine [cytoplasm] + 2.5e-05 [2Fe-2S] iron-sulfur cluster [cytoplasm] + 0.000223 Riboflavin [cytoplasm] + 0.008244 Phosphatidylglycerol (dihexadec-9-enoyl, n-C16:1) [periplasm] + 0.004126 Sulfate [cytoplasm] + 0.03327 Putrescine [cytoplasm] + 0.209121 GTP [cytoplasm] + 2e-06 Biotin [cytoplasm] + 0.000223 Protoheme [cytoplasm] + 0.000335 Nicotinamide adenine dinucleotide phosphate - reduced [cytoplasm] + 0.411184 L-Valine [cytoplasm] + 0.214798 L-Proline [cytoplasm] + 7e-06 Molybdate [cytoplasm] + 0.000248 [4Fe-4S] iron-sulfur cluster [cytoplasm] + 4.5e-05 Nicotinamide adenine dinucleotide - reduced [cytoplasm] + 0.000168 Coenzyme A [cytoplasm] + 0.234232 L-Asparagine [cytoplasm] + 0.437778 L-Leucine [cytoplasm] + 0.000223 Enterochelin [cytoplasm] + 0.000673 Three disacharide linked murein units (tetrapeptide crosslinked tetrapeptide (A2pm->D-ala) & tetrapeptide corsslinked tetrapeptide (A2pm->D-ala)) (middle of chain) [periplasm] + 0.025612 DGTP [cytoplasm] + 0.000223 Flavin adenine dinucleotide oxidized [cytoplasm] + 9.8e-05 Succinyl-CoA [cytoplasm] + 0.00229 Cardiolipin (tetrahexadec-9-enoyl, n-C16:1) [periplasm] => 75.3772 H+ [cytoplasm] + 75.3772 ADP [cytoplasm] + 75.3732 Phosphate [cytoplasm] + 0.749831 Diphosphate [cytoplasm]